One subsystem of filtered-Reactions.tbl (DriesClose/Validation-PaRMMoSaHN), a genome-scale metabolic model of an organism or community that the file does not name: 4 reactions and 2 genes.

1. 3alpha-Hydroxy-5beta-cholanate:NAD+ oxidoreductase, EC 1.1.1.52
   NAD + Lithocholate <-> H+ + NADH + 3-Oxo-5beta-cholanate  (cytosol)
   Genes: HFBJIN_05825 or HFBJIN_19930
   KEGG R04139; MetaNetX MNXR108682

2. lithocholate dehydrogenase, EC 1.1.1.392
   NADP + Lithocholate <-> H+ + NADPH + 3-Oxo-5beta-cholanate  (cytosol)
   Genes: HFBJIN_05825 or HFBJIN_19930

3. 3alpha-hydroxycholanate dehydrogenase (NADP+) utilizing DCA, EC 1.1.1.392
   NADP + Deoxycholate <-> H+ + NADPH + (5beta,12alpha)-12-hydroxy-3-oxocholan-24-oate  (cytosol)
   Genes: HFBJIN_05825 or HFBJIN_19930

4. 3alpha-hydroxycholanate dehydrogenase (NAD+) utilizing DCA
   NAD + Deoxycholate <-> H+ + NADH + (5beta,12alpha)-12-hydroxy-3-oxocholan-24-oate  (cytosol)
   Genes: HFBJIN_05825 or HFBJIN_19930

Subsystem: ISOBILE-BIOSYN